One subsystem of AGORA 1.03 Prevotella corporis DSM 18810, a genome-scale metabolic model of Prevotella corporis DSM 18810: 10 reactions and 10 genes.

- 5-amino-1-(5-phospho-D-ribosyl)imidazole-4-carboxylate + H+ => 5-amino-1-(5-phospho-D-ribosyl)imidazole + CO2 in the cytosol. 5aizc decarboxylase, encoded by (unknown gene and g.207237.CDS.806) or g.207237.CDS.806.
- H2O + IMP => Inosine + phosphate in the cytosol. 5-Nucleotidase (IMP) (EC 3.1.3.5, 3.1.3.99), encoded by g.207237.CDS.1868 or g.207237.CDS.1556 or g.207237.CDS.1417.
- Inosine + phosphate <=> Hypoxanthine + alpha-D-Ribose 1-phosphate in the cytosol. Purine-Nucleoside Phosphorylase (Inosine) (EC 2.4.2.1, 2.4.2.15), encoded by g.207237.CDS.2184 or g.207237.CDS.479.
- Deoxyinosine + phosphate <=> 2-Deoxy-D-ribose 1-phosphate + Hypoxanthine in the cytosol. Purine-Nucleoside Phosphorylase (Deoxyinosine) (EC 2.4.2.1, 2.4.2.4), encoded by g.207237.CDS.479 or g.207237.CDS.2184.
- 2-deoxyadenosine + phosphate <=> 2-Deoxy-D-ribose 1-phosphate + Adenine in the cytosol. Purine-Nucleoside Phosphorylase (Deoxyadenosine) (EC 2.4.2.1), encoded by g.207237.CDS.2184 or g.207237.CDS.479.
- Deoxyguanosine + phosphate <=> 2-Deoxy-D-ribose 1-phosphate + Guanine in the cytosol. Purine-Nucleoside Phosphorylase (Deoxyguanosine) (EC 2.4.2.1, 2.4.2.4), encoded by g.207237.CDS.479 or g.207237.CDS.2184.
- Guanine + H2O + H+ => Ammonium + Xanthine in the cytosol. Guanine Deaminase (EC 3.5.4.3), encoded by g.207237.CDS.1612.
- 5-Phospho-alpha-D-ribose 1-diphosphate + Xanthine => Diphosphate + Xanthosine 5-phosphate in the cytosol. xanthine phosphoribosyltransferase (EC 2.4.2.22, 2.4.2.8), encoded by g.207237.CDS.1785 or g.207237.CDS.934.
- Guanosine + phosphate <=> Guanine + alpha-D-Ribose 1-phosphate in the cytosol. Purine-Nucleoside Phosphorylase (Guanosine) (EC 2.4.2.1, 2.4.2.15), encoded by g.207237.CDS.2184 or g.207237.CDS.479.
- H2O + Ureidoglycine <=> Ammonium + (-)-Ureidoglycolate in the cytosol. Ureidoglycine aminohydrolase, encoded by g.207237.CDS.604.

Genes: g.207237.CDS.806, g.207237.CDS.1612, g.207237.CDS.1868, g.207237.CDS.1556, g.207237.CDS.1417, g.207237.CDS.2184, g.207237.CDS.479, g.207237.CDS.604, g.207237.CDS.1785, g.207237.CDS.934

Subsystem: Purine catabolism